Lysine biosynthesis in Clostridioides difficile 630
Subsystem of Clostridium difficile 630 (csbl/Jenior_CdifficileGENRE_2021), a genome-scale metabolic model of Clostridioides difficile 630. It holds 3 reactions.
The model file names no subsystems; reactions are grouped by the subsystem or pathway that their identifiers have in BiGG, VMH, KEGG or MetaCyc, so a group may be only a fragment of its pathway.

- NADH + H+ + Dihydrodipicolinate → NAD + tetrahydrodipicolinate in the cytosol. 2,3,4,5-Tetrahydrodipicolinate:NAD+ oxidoreductase (EC 1.3.1.26), no gene assigned.
- ATP + meso-2,6-Diaminopimelate + UDP-N-acetylmuramoyl-L-alanyl-D-glutamate → ADP + Phosphate + H+ + UDP-N-acetylmuramoyl-L-alanyl-D-gamma-glutamyl-meso-2-6-diaminopimelate in the cytosol. UDP-N-acetylmuramoyl-L-alanyl-D-glutamate:(L)-meso-2,6-diaminoheptanedioate gamma-ligase (ADP-forming) (EC 6.3.2.13), no gene assigned.
- ATP + Ala-Ala + UDP-N-acetylmuramoyl-L-alanyl-D-gamma-glutamyl-meso-2-6-diaminopimelate → ADP + Phosphate + H+ + UDP-N-acetylmuramoyl-L-alanyl-D-glutamyl-6-carboxy-L-lysyl-D-alanyl- D-alanine in the cytosol. UDP-N-acetylmuramoyl-L-alanyl-D-glutamyl-meso-2,6-diaminoheptanedioate:D-alanyl-D-alanine ligase(ADP-forming) (EC 6.3.2.10, 6.3.2.15), no gene assigned.